A KEGG organism pathway
Organism: Rhodococcus sp. H-CA8f (Prokaryotes > Bacteria > Actinomycetota > Rhodococcus)
Derived from the reference map by orthology, which does not show that the pathway is active here.
Only part of this genome's gene assignments is listed here.

Reaction sequence 1:
(1) 2-Oxoglutarate + Enzyme N6-(lipoyl)lysine => [Dihydrolipoyllysine-residue succinyltransferase] S-succinyldihydrolipoyllysine. 2-Oxoglutarate + Thiamin diphosphate <=> 3-Carboxy-1-hydroxypropyl-ThPP + CO2 (R00621, EC 1.2.4.2). Catalysed by multifunctional 2-oxoglutarate metabolism enzyme: kgd (CPI83_09650). Then: 3-Carboxy-1-hydroxypropyl-ThPP + Enzyme N6-(lipoyl)lysine <=> [Dihydrolipoyllysine-residue succinyltransferase] S-succinyldihydrolipoyllysine + Thiamin diphosphate (R03316, EC 1.2.4.2). Catalysed by multifunctional 2-oxoglutarate metabolism enzyme: kgd. Alternatively: 2-Oxoglutarate + Enzyme N6-(lipoyl)lysine <=> [Dihydrolipoyllysine-residue succinyltransferase] S-succinyldihydrolipoyllysine + CO2 (R01700, EC 1.2.4.2). Catalysed by multifunctional 2-oxoglutarate metabolism enzyme: kgd.
(2) [Dihydrolipoyllysine-residue succinyltransferase] S-succinyldihydrolipoyllysine <=> Succinyl-CoA + Enzyme N6-(dihydrolipoyl)lysine. Succinyl-CoA + Enzyme N6-(dihydrolipoyl)lysine <=> CoA + [Dihydrolipoyllysine-residue succinyltransferase] S-succinyldihydrolipoyllysine (R02570, EC 2.3.1.61). Catalysed by multifunctional 2-oxoglutarate metabolism enzyme: kgd.
(3) Enzyme N6-(dihydrolipoyl)lysine <=> Enzyme N6-(lipoyl)lysine. Enzyme N6-(dihydrolipoyl)lysine + NAD+ <=> Enzyme N6-(lipoyl)lysine + NADH + H+ (R07618, EC 1.8.1.4). Catalysed by dihydrolipoyl dehydrogenase: lpdA (CPI83_00390), lpdA (CPI83_05145), lpdA (CPI83_07300), lpdA (CPI83_21485).
(4) Succinyl-CoA <=> Succinate. ATP + Succinate + CoA <=> ADP + Orthophosphate + Succinyl-CoA (R00405, EC 6.2.1.5). Catalysed by succinyl-CoA synthetase alpha subunit: CPI83_08095; succinyl-CoA synthetase beta subunit: CPI83_08090. Alternatively: Succinyl-CoA + Acetate <=> Acetyl-CoA + Succinate (R10343, EC 2.8.3.18). Catalysed by succinyl-CoA:acetate CoA-transferase: CPI83_02215.
(5) Succinate <=> Fumarate. Quinone + Succinate <=> Hydroquinone + Fumarate (R02164, EC 1.3.5.1). Catalysed by succinate dehydrogenase flavoprotein subunit: sdhA (CPI83_02555), CPI83_19005; succinate dehydrogenase iron-sulfur subunit: CPI83_02550, CPI83_19010.
(6) Fumarate <=> (S)-Malate. (S)-Malate <=> Fumarate + H2O (R01082, EC 4.2.1.2). Catalysed by fumarate hydratase, class I: CPI83_09210; fumarate hydratase, class II: aspA (CPI83_09070).
(7) (S)-Malate => Oxaloacetate. (S)-Malate + NAD+ <=> Oxaloacetate + NADH + H+ (R00342, EC 1.1.1.37). Catalysed by malate dehydrogenase: CPI83_15385. Alternatively: (S)-Malate + Quinone <=> Oxaloacetate + Hydroquinone (R00361, EC 1.1.5.4). Catalysed by malate dehydrogenase (quinone): CPI83_16860.

Reaction sequence 2:
(1) Oxaloacetate + Acetyl-CoA <=> Citrate. Citrate + CoA <=> Acetyl-CoA + H2O + Oxaloacetate (R00351, EC 2.3.3.1, 2.3.3.5). Catalysed by citrate synthase: CPI83_07190, CPI83_07210; 2-methylcitrate synthase: CPI83_05120.
(2) Citrate <=> Isocitrate. Citrate <=> cis-Aconitate + H2O (R01325, EC 4.2.1.3). Catalysed by aconitate hydratase A / 2-methylisocitrate dehydratase: acnA (CPI83_14725). Then: Isocitrate <=> cis-Aconitate + H2O (R01900, EC 4.2.1.3). Catalysed by aconitate hydratase A / 2-methylisocitrate dehydratase: acnA. Alternatively: Citrate <=> Isocitrate (R01324, EC 4.2.1.3). Catalysed by aconitate hydratase A / 2-methylisocitrate dehydratase: acnA.
(3) Isocitrate => 2-Oxoglutarate. Isocitrate + NADP+ <=> Oxalosuccinate + NADPH + H+ (R01899, EC 1.1.1.42). Catalysed by isocitrate dehydrogenase: CPI83_19195. Then: Oxalosuccinate <=> 2-Oxoglutarate + CO2 (R00268, EC 1.1.1.42). Catalysed by isocitrate dehydrogenase: CPI83_19195. Alternatively: Isocitrate + NADP+ <=> 2-Oxoglutarate + CO2 + NADPH + H+ (R00267, EC 1.1.1.42). Catalysed by isocitrate dehydrogenase: CPI83_19195.

Reaction sequence 3:
(1) Pyruvate + Thiamin diphosphate => 2-(alpha-Hydroxyethyl)thiamine diphosphate. Pyruvate + Thiamin diphosphate <=> 2-(alpha-Hydroxyethyl)thiamine diphosphate + CO2 (R00014, EC 1.2.4.1). Catalysed by pyruvate dehydrogenase E1 component: aceE (CPI83_11890), CPI83_28590.
(2) 2-(alpha-Hydroxyethyl)thiamine diphosphate + Enzyme N6-(lipoyl)lysine <=> [Dihydrolipoyllysine-residue acetyltransferase] S-acetyldihydrolipoyllysine + Thiamin diphosphate (R03270, EC 1.2.4.1). Catalysed by pyruvate dehydrogenase E1 component: aceE, CPI83_28590.
(3) [Dihydrolipoyllysine-residue acetyltransferase] S-acetyldihydrolipoyllysine <=> Acetyl-CoA + Enzyme N6-(dihydrolipoyl)lysine. Acetyl-CoA + Enzyme N6-(dihydrolipoyl)lysine <=> CoA + [Dihydrolipoyllysine-residue acetyltransferase] S-acetyldihydrolipoyllysine (R02569, EC 2.3.1.12). Catalysed by pyruvate dehydrogenase E2 component (dihydrolipoyllysine-residue acetyltransferase): CPI83_05170, CPI83_07295, sucB (CPI83_12185).
Alternative to steps 1-3: Pyruvate => Acetyl-CoA. Pyruvate + CoA + NAD+ <=> Acetyl-CoA + CO2 + NADH + H+ (R00209, EC 1.2.1.104). Catalysed by pyruvate dehydrogenase E1 component: aceE, CPI83_28590; dihydrolipoyl dehydrogenase: lpdA; pyruvate dehydrogenase E2 component (dihydrolipoyllysine-residue acetyltransferase): CPI83_05170, CPI83_07295, sucB.
(4) Enzyme N6-(dihydrolipoyl)lysine <=> Enzyme N6-(lipoyl)lysine. Reaction R07618 (lpdA), as in step 3 of reaction sequence 1.

Further reactions:
Oxaloacetate => Phosphoenolpyruvate. GTP + Oxaloacetate <=> GDP + Phosphoenolpyruvate + CO2 (R00431, EC 4.1.1.32). Catalysed by phosphoenolpyruvate carboxykinase (GTP): CPI83_23795.
Oxaloacetate => Phosphoenolpyruvate. ITP + Oxaloacetate <=> IDP + Phosphoenolpyruvate + CO2 (R00726, EC 4.1.1.32). Catalysed by phosphoenolpyruvate carboxykinase (GTP): CPI83_23795.
Pyruvate => Oxaloacetate. ATP + Pyruvate + HCO3- <=> ADP + Orthophosphate + Oxaloacetate (R00344, EC 6.4.1.1). Catalysed by pyruvate carboxylase: CPI83_17425.

This pathway is Citrate cycle (TCA cycle) - Rhodococcus sp. H-CA8f.
KEGG pathway rhoh00020
Class: Metabolism > Carbohydrate metabolism

The citrate cycle (TCA cycle, Krebs cycle) is an important aerobic pathway for the final steps of the oxidation of carbohydrates and fatty acids. The cycle starts with acetyl-CoA, the activated form of acetate, derived from glycolysis and pyruvate oxidation for carbohydrates and from beta oxidation of fatty acids. The two-carbon acetyl group in acetyl-CoA is transferred to the four-carbon compound of oxaloacetate to form the six-carbon compound of citrate. In a series of reactions two carbons in citrate are oxidized to CO2 and the reaction pathway supplies NADH for use in the oxidative phosphorylation and other metabolic processes. The pathway also supplies important precursor metabolites including 2-oxoglutarate. At the end of the cycle the remaining four-carbon part is transformed back to oxaloacetate. According to the genome sequence data, many organisms seem to lack genes for the full cycle, but contain genes for specific segments.

Modules complete in this genome:
Citrate cycle, first carbon oxidation, oxaloacetate => 2-oxoglutarate (M00010)
Citrate cycle, second carbon oxidation, 2-oxoglutarate => oxaloacetate (M00011)
Gluconeogenesis, oxaloacetate => fructose-6P (M00003)
Pyruvate oxidation, pyruvate => acetyl-CoA (M00307)
Methylcitrate cycle (M00982)
